# Starch and sucrose metabolism - Francisella philomiragia O#319-036
KEGG pathway fpm00500
Organism: Francisella philomiragia O#319-036 (Prokaryotes > Bacteria > other Gammaproteobacteria > Francisella)
Derived from the reference map by orthology, which does not show that the pathway is active here.
Class: Metabolism > Carbohydrate metabolism

Glycogen biosynthesis, glucose-1P => glycogen/starch (module M00854, complete in this genome):
1. D-Glucose 1-phosphate => UDP-glucose. UTP + D-Glucose 1-phosphate <=> Diphosphate + UDP-glucose (R00289, EC 2.7.7.9). Catalysed by UTP--glucose-1-phosphate uridylyltransferase: galU (LA56_313).
2. UDP-glucose => Amylose. Reaction R00292. No gene is listed for this step.
3. From the substrate of step 1: D-Glucose 1-phosphate => ADP-glucose. ATP + D-Glucose 1-phosphate <=> Diphosphate + ADP-glucose (R00948, EC 2.7.7.27). Catalysed by glucose-1-phosphate adenylyltransferase: glgC (LA56_1861).
4. ADP-glucose => Amylose. ADP-glucose + Amylose <=> ADP + Amylose (R02421, EC 2.4.1.21). Catalysed by starch synthase: glgA (LA56_1862).
5. Amylose <=> Starch (R02110, EC 2.4.1.18). Catalysed by 1,4-alpha-glucan branching enzyme: glgB (LA56_1859).

Glycogen degradation, glycogen => glucose-6P (module M00855, complete in this genome):
1. Starch => D-Glucose 1-phosphate. Starch + Orthophosphate <=> Amylose + D-Glucose 1-phosphate (R02111, EC 2.4.1.1). Catalysed by glycogen phosphorylase: glgP (LA56_1863); 4-alpha-glucanotransferase: malQ (LA56_1864); pullulanase: pulA (LA56_1858).
2. D-Glucose 1-phosphate <=> D-Glucose 6-phosphate (R08639, EC 5.4.2.2). Catalysed by phosphoglucomutase: pgm (LA56_1860).

Further reactions:
D-Glucose => D-Glucose 6-phosphate. ATP + D-Glucose <=> ADP + D-Glucose 6-phosphate (R00299, EC 2.7.1.2). Catalysed by glucokinase: glk (LA56_1796); glucokinase: LA56_94, LA56_369, LA56_93.
alpha,alpha-Trehalose => D-Glucose. alpha,alpha-Trehalose + H2O <=> 2 D-Glucose (R00010, EC 3.2.1.28). Catalysed by alpha,alpha-trehalase: LA56_808.
D-Glucose 6-phosphate <=> D-Fructose 6-phosphate (R00771, EC 5.3.1.9). Catalysed by glucose-6-phosphate isomerase: pgi (LA56_155).
Maltose => D-Glucose + Amylose. Amylose + n D-Glucose <=> n Maltose (R05196, EC 2.4.1.25). Catalysed by 4-alpha-glucanotransferase: malQ.
Sucrose => D-Glucose + D-Fructose. Sucrose + H2O <=> D-Fructose + D-Glucose (R00801, EC 3.2.1.26). Catalysed by beta-fructofuranosidase: LA56_1399.
D-Fructose => D-Fructose 6-phosphate. ATP + D-Fructose <=> ADP + D-Fructose 6-phosphate (R00760, EC 2.7.1.4). Catalysed by fructokinase: LA56_137.
Sucrose 6-phosphate => D-Fructose + D-Glucose 6-phosphate. Sucrose 6-phosphate + H2O <=> D-Fructose + D-Glucose 6-phosphate (R03921, EC 3.2.1.26). Catalysed by beta-fructofuranosidase: LA56_1399.

Modules complete in this genome:
Glycogen degradation, glycogen => glucose-6P (M00855)
Glycogen biosynthesis, glucose-1P => glycogen/starch (M00854)
